One subsystem of B3R10 (sirno/niche_expansion_data), a genome-scale metabolic model of an organism or community that the file does not name: 4 reactions and 3 genes.
The model file names no subsystems; reactions are grouped by the subsystem or pathway that their identifiers have in BiGG, VMH, KEGG or MetaCyc, so a group may be only a fragment of its pathway.

1. R R  butanediol dehydrogenase, EC 1.1.1.4
   NAD+ + R R 2 3 Butanediol <-> H+ + NADH + R Acetoin  (cytosol)
   Genes: SEED_fig_6666666_304745_peg_1001

2. Acetoin dehydrogenase, EC 1.1.1.303
   NAD+ + R Acetoin -> H+ + NADH + Diacetyl  (cytosol)
   Genes: SEED_fig_6666666_304745_peg_3615

3. Acetoin dehydrogenase
   NADP+ + R Acetoin -> H+ + NADPH + Diacetyl  (cytosol)
   Genes: SEED_fig_6666666_304745_peg_3615

4. HCO3 equilibration reaction, EC 4.2.1.1
   CO2 + H2O <-> H+ + Bicarbonate  (cytosol)
   Genes: SEED_fig_6666666_304745_peg_545 (can also be spontaneous)

Subsystem: Butanoate metabolism